OFructModel (HelgeMonsson/MasterThesis): Glycerophospholipid metabolism (part 1 of 2)
Organism: Escherichia coli str. K-12 substr. MG1655
248 reactions and 26 genes.
The model file names no subsystems; reactions are grouped by the subsystem or pathway that their identifiers have in BiGG, VMH, KEGG or MetaCyc, so a group may be only a fragment of its pathway.

1. Acyl-(acyl carrier protein):phosphate acyltransferase (C12:0)
   Dodecanoyl-ACP (n-C12:0ACP) + H+ + Phosphate -> Acyl carrier protein + Dodecanoly-phosphate (n-C12:0)  (cytosol)
   Genes: acpP and plsX

2. Acyl-phosphate:glycerol-3-phosphate acyltransferase (C12:0)
   Dodecanoly-phosphate (n-C12:0) + Glycerol 3-phosphate -> 1-dodecanoyl-sn-glycerol 3-phosphate + H+ + Phosphate  (cytosol)
   Genes: plsY

3. 1-tetradecanoyl-sn-glycerol 3-phosphate O-acyltransferase (n-C12:0), EC 2.3.1.51
   1-dodecanoyl-sn-glycerol 3-phosphate + Dodecanoyl-ACP (n-C12:0ACP) -> Acyl carrier protein + 1,2-didodecanoyl-sn-glycerol 3-phosphate  (cytosol)
   Genes: plsC

4. CDP-diacylglycerol synthetase (n-C12:0), EC 2.7.7.41
   CTP + H+ + 1,2-didodecanoyl-sn-glycerol 3-phosphate -> CDP-1,2-didodecanoylglycerol + Diphosphate  (cytosol)
   Genes: cdsA

5. CDP-Diacylglycerol pyrophostatase (n-C12:0), EC 3.6.1.26
   CDP-1,2-didodecanoylglycerol + H2O -> CMP + 2 H+ + 1,2-didodecanoyl-sn-glycerol 3-phosphate  (cytosol)
   Genes: cdh

6. Phosphatidate phosphatase (n-C12:0)
   H2O + 1,2-didodecanoyl-sn-glycerol 3-phosphate -> 1,2-Diacyl-sn-glycerol (didodecanoyl, n-C12:0) + Phosphate  (cytosol)
   Genes: pgpB

7. Diacylglycerol kinase (n-C12:0)
   1,2-Diacyl-sn-glycerol (didodecanoyl, n-C12:0) + ATP -> ADP + H+ + 1,2-didodecanoyl-sn-glycerol 3-phosphate  (cytosol)
   Genes: dgkA

8. Phosphatidylglycerol synthase (n-C12:0), EC 2.7.8.5
   CDP-1,2-didodecanoylglycerol + Glycerol 3-phosphate -> CMP + H+ + Phosphatidylglycerophosphate (didodecanoyl, n-C12:0)  (cytosol)
   Genes: pgsA

9. Phosphatidylglycerol phosphate phosphatase (n-C14:0), EC 3.1.3.27
   H2O + Phosphatidylglycerophosphate (didodecanoyl, n-C12:0) -> Phosphatidylglycerol (didodecanoyl, n-C12:0) + Phosphate  (cytosol)
   Genes: pgpA or pgpB

10. Lysophospholipase L2 (acyltransferase, 2-acyl-glycerophosphoethanolamine, n-C12:0)
   2-Acyl-sn-glycero-3-phosphoethanolamine (n-C12:0) + Phosphatidylglycerol (didodecanoyl, n-C12:0) -> Acyl phosphatidylglycerol (n-C12:0) + Sn-Glycero-3-phosphoethanolamine  (cytosol)
   Genes: pldB

11. Glycerophosphodiester phosphodiesterase (Glycerophosphoethanolamine), EC 3.1.4.2, 3.1.4.46
   Sn-Glycero-3-phosphoethanolamine + H2O -> Ethanolamine + Glycerol 3-phosphate + H+  (cytosol)
   Genes: ugpQ

12. Acyl-phosphate:glycerol-3-phosphate acyltransferase (C14:0)
   Glycerol 3-phosphate + Tetradecanoyl-phosphate (n-C14:0) -> 1-tetradecanoyl-sn-glycerol 3-phosphate + H+ + Phosphate  (cytosol)
   Genes: plsY

13. 1-tetradecanoyl-sn-glycerol 3-phosphate O-acyltransferase (n-C14:0), EC 2.3.1.51
   1-tetradecanoyl-sn-glycerol 3-phosphate + Myristoyl-ACP (n-C14:0ACP) -> Acyl carrier protein + 1,2-ditetradecanoyl-sn-glycerol 3-phosphate  (cytosol)
   Genes: plsC

14. CDP-diacylglycerol synthetase (n-C14:0), EC 2.7.7.41
   CTP + H+ + 1,2-ditetradecanoyl-sn-glycerol 3-phosphate -> CDP-1,2-ditetradecanoylglycerol + Diphosphate  (cytosol)
   Genes: cdsA

15. CDP-Diacylglycerol pyrophostatase (n-C14:0), EC 3.6.1.26
   CDP-1,2-ditetradecanoylglycerol + H2O -> CMP + 2 H+ + 1,2-ditetradecanoyl-sn-glycerol 3-phosphate  (cytosol)
   Genes: cdh

16. Phosphatidate phosphatase (n-C14:0)
   H2O + 1,2-ditetradecanoyl-sn-glycerol 3-phosphate -> 1,2-Diacyl-sn-glycerol (ditetradecanoyl, n-C14:0) + Phosphate  (cytosol)
   Genes: pgpB

17. Diacylglycerol kinase (n-C14:0)
   1,2-Diacyl-sn-glycerol (ditetradecanoyl, n-C14:0) + ATP -> ADP + H+ + 1,2-ditetradecanoyl-sn-glycerol 3-phosphate  (cytosol)
   Genes: dgkA

18. Phosphatidylglycerol synthase (n-C14:0)
   CDP-1,2-ditetradecanoylglycerol + Glycerol 3-phosphate -> CMP + H+ + Phosphatidylglycerophosphate (ditetradecanoyl, n-C14:0)  (cytosol)
   Genes: pgsA

19. Phosphatidylglycerol phosphate phosphatase (n-C14:0)
   H2O + Phosphatidylglycerophosphate (ditetradecanoyl, n-C14:0) -> Phosphatidylglycerol (ditetradecanoyl, n-C14:0) + Phosphate  (cytosol)
   Genes: pgpA or pgpB

20. Lysophospholipase L2 (acyltransferase, 2-acyl-glycerophosphoethanolamine, n-C14:0)
   2-Acyl-sn-glycero-3-phosphoethanolamine (n-C14:0) + Phosphatidylglycerol (ditetradecanoyl, n-C14:0) -> Acyl phosphatidylglycerol (n-C14:0) + Sn-Glycero-3-phosphoethanolamine  (cytosol)
   Genes: pldB

21. Lysophospholipase L2 (acyltransferase, 2-acyl-glycerophosphoglycerol, n-C14:0)
   2-Acyl-sn-glycero-3-phosphoglycerol (n-C14:0) + Phosphatidylglycerol (ditetradecanoyl, n-C14:0) -> Acyl phosphatidylglycerol (n-C14:0) + Glycerophosphoglycerol  (cytosol)
   Genes: pldB

22. Glycerophosphodiester phosphodiesterase (Glycerophosphoglycerol), EC 3.1.4.46
   Glycerophosphoglycerol + H2O -> Glycerol 3-phosphate + Glycerol + H+  (cytosol)
   Genes: ugpQ

23. Acyl-phosphate:glycerol-3-phosphate acyltransferase (C14:1)
   Glycerol 3-phosphate + Tetradecanoyl-phosphate (n-C14:1) -> 1-tetradec-7-enoyl-sn-glycerol 3-phosphate + H+ + Phosphate  (cytosol)
   Genes: plsY

24. 1-tetradec-7-enoyl-sn-glycerol 3-phosphate O-acyltransferase (n-C14:1), EC 2.3.1.51
   1-tetradec-7-enoyl-sn-glycerol 3-phosphate + Cis-tetradec-7-enoyl-[acyl-carrier protein] (n-C14:1) -> Acyl carrier protein + 1,2-ditetradec-7-enoyl-sn-glycerol 3-phosphate  (cytosol)
   Genes: plsC

25. CDP-diacylglycerol synthetase (n-C14:1), EC 2.7.7.41
   CTP + H+ + 1,2-ditetradec-7-enoyl-sn-glycerol 3-phosphate -> CDP-1,2-ditetradec-7-enoylglycerol + Diphosphate  (cytosol)
   Genes: cdsA

26. CDP-Diacylglycerol pyrophostatase (n-C14:1), EC 3.6.1.26
   CDP-1,2-ditetradec-7-enoylglycerol + H2O -> CMP + 2 H+ + 1,2-ditetradec-7-enoyl-sn-glycerol 3-phosphate  (cytosol)
   Genes: cdh

27. Phosphatidate phosphatase (n-C14:1)
   H2O + 1,2-ditetradec-7-enoyl-sn-glycerol 3-phosphate -> 1,2-Diacyl-sn-glycerol (ditetradec-7-enoyl, n-C14:1) + Phosphate  (cytosol)
   Genes: pgpB

28. Diacylglycerol kinase (n-C14:1)
   1,2-Diacyl-sn-glycerol (ditetradec-7-enoyl, n-C14:1) + ATP -> ADP + H+ + 1,2-ditetradec-7-enoyl-sn-glycerol 3-phosphate  (cytosol)
   Genes: dgkA

29. Phosphatidylglycerol synthase (n-C14:1)
   CDP-1,2-ditetradec-7-enoylglycerol + Glycerol 3-phosphate -> CMP + H+ + Phosphatidylglycerophosphate (ditetradec-7-enoyl, n-C14:1)  (cytosol)
   Genes: pgsA

30. Phosphatidylglycerol phosphate phosphatase (n-C14:1)
   H2O + Phosphatidylglycerophosphate (ditetradec-7-enoyl, n-C14:1) -> Phosphatidylglycerol (ditetradec-7-enoyl, n-C14:1) + Phosphate  (cytosol)
   Genes: pgpA or pgpB

31. Lysophospholipase L2 (acyltransferase, 2-acyl-glycerophosphoethanolamine, n-C14:1)
   2-Acyl-sn-glycero-3-phosphoethanolamine (n-C14:1) + Phosphatidylglycerol (ditetradec-7-enoyl, n-C14:1) -> Acyl phosphatidylglycerol (n-C14:1) + Sn-Glycero-3-phosphoethanolamine  (cytosol)
   Genes: pldB

32. Lysophospholipase L2 (acyltransferase, 2-acyl-glycerophosphoglycerol, n-C14:1)
   2-Acyl-sn-glycero-3-phosphoglycerol (n-C14:1) + Phosphatidylglycerol (ditetradec-7-enoyl, n-C14:1) -> Acyl phosphatidylglycerol (n-C14:1) + Glycerophosphoglycerol  (cytosol)
   Genes: pldB

33. Phosphatidylserine syntase (n-C14:1)
   CDP-1,2-ditetradec-7-enoylglycerol + L-Serine -> CMP + H+ + Phosphatidylserine (ditetradec-7-enoyl, n-C14:1)  (cytosol)
   Genes: pssA

34. Phosphatidylserine decarboxylase (n-C14:1)
   H+ + Phosphatidylserine (ditetradec-7-enoyl, n-C14:1) -> CO2 + Phosphatidylethanolamine (ditetradec-7-enoyl, n-C14:1)  (cytosol)
   Genes: psd

35. Acyl-phosphate:glycerol-3-phosphate acyltransferase (C16:0)
   Glycerol 3-phosphate + Hexadecanoyl-phosphate (n-C16:0) -> 1-hexadecanoyl-sn-glycerol 3-phosphate + H+ + Phosphate  (cytosol)
   Genes: plsY

36. 1-hexadecanoyl-sn-glycerol 3-phosphate O-acyltransferase (n-C16:0), EC 2.3.1.51
   1-hexadecanoyl-sn-glycerol 3-phosphate + Palmitoyl-ACP (n-C16:0ACP) -> Acyl carrier protein + 1,2-dihexadecanoyl-sn-glycerol 3-phosphate  (cytosol)
   Genes: plsC

37. CDP-diacylglycerol synthetase (n-C16:0), EC 2.7.7.41
   CTP + H+ + 1,2-dihexadecanoyl-sn-glycerol 3-phosphate -> CDP-1,2-dihexadecanoylglycerol + Diphosphate  (cytosol)
   Genes: cdsA

38. CDP-Diacylglycerol pyrophostatase (n-C16:0), EC 3.6.1.26
   CDP-1,2-dihexadecanoylglycerol + H2O -> CMP + 2 H+ + 1,2-dihexadecanoyl-sn-glycerol 3-phosphate  (cytosol)
   Genes: cdh

39. Phosphatidate phosphatase (n-C16:0), EC 3.1.3.4
   H2O + 1,2-dihexadecanoyl-sn-glycerol 3-phosphate -> 1,2-Diacyl-sn-glycerol (dihexadecanoyl, n-C16:0) + Phosphate  (cytosol)
   Genes: pgpB

40. Diacylglycerol kinase (n-C16:0), EC 2.7.1.107
   1,2-Diacyl-sn-glycerol (dihexadecanoyl, n-C16:0) + ATP -> ADP + H+ + 1,2-dihexadecanoyl-sn-glycerol 3-phosphate  (cytosol)
   Genes: dgkA

41. Phosphatidylglycerol synthase (n-C16:0), EC 2.7.8.5
   CDP-1,2-dihexadecanoylglycerol + Glycerol 3-phosphate -> CMP + H+ + Phosphatidylglycerophosphate (dihexadecanoyl, n-C16:0)  (cytosol)
   Genes: pgsA

42. Phosphatidylglycerol phosphate phosphatase (n-C16:0), EC 3.1.3.27
   H2O + Phosphatidylglycerophosphate (dihexadecanoyl, n-C16:0) -> Phosphatidylglycerol (dihexadecanoyl, n-C16:0) + Phosphate  (cytosol)
   Genes: pgpA or pgpB

43. Lysophospholipase L2 (acyltransferase, 2-acyl-glycerophosphoethanolamine, n-C16:0)
   2-Acyl-sn-glycero-3-phosphoethanolamine (n-C16:0) + Phosphatidylglycerol (dihexadecanoyl, n-C16:0) -> Acyl phosphatidylglycerol (n-C16:0) + Sn-Glycero-3-phosphoethanolamine  (cytosol)
   Genes: pldB

44. Lysophospholipase L2 (acyltransferase, 2-acyl-glycerophosphoglycerol, n-C16:0)
   2-Acyl-sn-glycero-3-phosphoglycerol (n-C16:0) + Phosphatidylglycerol (dihexadecanoyl, n-C16:0) -> Acyl phosphatidylglycerol (n-C16:0) + Glycerophosphoglycerol  (cytosol)
   Genes: pldB

45. Phosphatidylserine syntase (n-C16:0), EC 2.7.8.8
   CDP-1,2-dihexadecanoylglycerol + L-Serine -> CMP + H+ + Phosphatidylserine (dihexadecanoyl, n-C16:0)  (cytosol)
   Genes: pssA

46. Phosphatidylserine decarboxylase (n-C16:0), EC 4.1.1.65
   H+ + Phosphatidylserine (dihexadecanoyl, n-C16:0) -> CO2 + Phosphatidylethanolamine (dihexadecanoyl, n-C16:0)  (cytosol)
   Genes: psd

47. Acyl-phosphate:glycerol-3-phosphate acyltransferase (C16:1)
   Glycerol 3-phosphate + Hexadecanoyl-phosphate (n-C16:1) -> 1-hexadec-9-enoyl-sn-glycerol 3-phosphate + H+ + Phosphate  (cytosol)
   Genes: plsY

48. 1-hexadec-7-enoyl-sn-glycerol 3-phosphate O-acyltransferase (n-C16:1), EC 2.3.1.51
   1-hexadec-9-enoyl-sn-glycerol 3-phosphate + Cis-hexadec-9-enoyl-[acyl-carrier protein] (n-C16:1) -> Acyl carrier protein + 1,2-dihexadec-9-enoyl-sn-glycerol 3-phosphate  (cytosol)
   Genes: plsC

49. CDP-diacylglycerol synthetase (n-C16:1), EC 2.7.7.41
   CTP + H+ + 1,2-dihexadec-9-enoyl-sn-glycerol 3-phosphate -> CDP-1,2-dihexadec-9-enoylglycerol + Diphosphate  (cytosol)
   Genes: cdsA

50. CDP-Diacylglycerol pyrophostatase (n-C16:1), EC 3.6.1.26
   CDP-1,2-dihexadec-9-enoylglycerol + H2O -> CMP + 2 H+ + 1,2-dihexadec-9-enoyl-sn-glycerol 3-phosphate  (cytosol)
   Genes: cdh

51. Phosphatidate phosphatase (n-C16:1)
   H2O + 1,2-dihexadec-9-enoyl-sn-glycerol 3-phosphate -> 1,2-Diacyl-sn-glycerol (dihexadec-9-enoyl, n-C16:1) + Phosphate  (cytosol)
   Genes: pgpB

52. Diacylglycerol kinase (n-C16:1)
   1,2-Diacyl-sn-glycerol (dihexadec-9-enoyl, n-C16:1) + ATP -> ADP + H+ + 1,2-dihexadec-9-enoyl-sn-glycerol 3-phosphate  (cytosol)
   Genes: dgkA

53. Phosphatidylglycerol synthase (n-C16:1), EC 2.7.8.5
   CDP-1,2-dihexadec-9-enoylglycerol + Glycerol 3-phosphate -> CMP + H+ + Phosphatidylglycerophosphate (dihexadec-9-enoyl, n-C16:1)  (cytosol)
   Genes: pgsA

54. Phosphatidylglycerol phosphate phosphatase (n-C16:1), EC 3.1.3.27
   H2O + Phosphatidylglycerophosphate (dihexadec-9-enoyl, n-C16:1) -> Phosphatidylglycerol (dihexadec-9-enoyl, n-C16:1) + Phosphate  (cytosol)
   Genes: pgpA or pgpB

55. Cyclopropane fatty acid synthase (Phosphatidylglycerol, n-C16:0), EC 2.1.1.79
   2 S-Adenosyl-L-methionine + Phosphatidylglycerol (dihexadec-9-enoyl, n-C16:1) -> 2 S-Adenosyl-L-homocysteine + Cyclopropane phosphatidylglycerol (dihexadec-9,10-cyclo-anoyl, n-C16:0 cyclo) + 2 H+  (cytosol)
   Genes: cfa

56. Lysophospholipase L2 (acyltransferase, 2-acyl-glycerophosphoethanolamine, n-C16:1)
   2-Acyl-sn-glycero-3-phosphoethanolamine (n-C16:1) + Phosphatidylglycerol (dihexadec-9-enoyl, n-C16:1) -> Acyl phosphatidylglycerol (n-C16:1) + Sn-Glycero-3-phosphoethanolamine  (cytosol)
   Genes: pldB

57. Lysophospholipase L2 (acyltransferase, 2-acyl-glycerophosphoglycerol, n-C16:1)
   2-Acyl-sn-glycero-3-phosphoglycerol (n-C16:1) + Phosphatidylglycerol (dihexadec-9-enoyl, n-C16:1) -> Acyl phosphatidylglycerol (n-C16:1) + Glycerophosphoglycerol  (cytosol)
   Genes: pldB

58. Phosphatidylserine syntase (n-C16:1), EC 2.7.8.8
   CDP-1,2-dihexadec-9-enoylglycerol + L-Serine -> CMP + H+ + Phosphatidylserine (dihexadec-9-enoyl, n-C16:1)  (cytosol)
   Genes: pssA

59. Phosphatidylserine decarboxylase (n-C16:1), EC 4.1.1.65
   H+ + Phosphatidylserine (dihexadec-9-enoyl, n-C16:1) -> CO2 + Phosphatidylethanolamine (dihexadec-9enoyl, n-C16:1)  (cytosol)
   Genes: psd

60. Cyclopropane fatty acid synthase (Phosphatidylethanolamine, n-C16:0), EC 2.1.1.79
   2 S-Adenosyl-L-methionine + Phosphatidylethanolamine (dihexadec-9enoyl, n-C16:1) -> 2 S-Adenosyl-L-homocysteine + Cyclopropane phosphatidylethanolamine (dihexadec-9,10-cyclo-anoyl, n-C16:0 cyclo) + 2 H+  (cytosol)
   Genes: cfa

61. Acyl-phosphate:glycerol-3-phosphate acyltransferase (C18:0)
   Glycerol 3-phosphate + Octadecanoyl-phosphate (n-C18:0) -> 1-octadecanoyl-sn-glycerol 3-phosphate + H+ + Phosphate  (cytosol)
   Genes: plsY

62. 1-octadecanoyl-sn-glycerol 3-phosphate O-acyltransferase (n-C18:0), EC 2.3.1.51
   1-octadecanoyl-sn-glycerol 3-phosphate + Octadecanoyl-ACP (n-C18:0ACP) -> Acyl carrier protein + 1,2-dioctadecanoyl-sn-glycerol 3-phosphate  (cytosol)
   Genes: plsC

63. CDP-diacylglycerol synthetase (n-C18:0), EC 2.7.7.41
   CTP + H+ + 1,2-dioctadecanoyl-sn-glycerol 3-phosphate -> CDP-1,2-dioctadecanoylglycerol + Diphosphate  (cytosol)
   Genes: cdsA

64. CDP-Diacylglycerol pyrophostatase (n-C18:0), EC 3.6.1.26
   CDP-1,2-dioctadecanoylglycerol + H2O -> CMP + 2 H+ + 1,2-dioctadecanoyl-sn-glycerol 3-phosphate  (cytosol)
   Genes: cdh

65. Phosphatidate phosphatase (n-C18:0)
   H2O + 1,2-dioctadecanoyl-sn-glycerol 3-phosphate -> 1,2-Diacyl-sn-glycerol (dioctadecanoyl, n-C18:0) + Phosphate  (cytosol)
   Genes: pgpB

66. Diacylglycerol kinase (n-C18:0)
   1,2-Diacyl-sn-glycerol (dioctadecanoyl, n-C18:0) + ATP -> ADP + H+ + 1,2-dioctadecanoyl-sn-glycerol 3-phosphate  (cytosol)
   Genes: dgkA

67. Phosphatidylglycerol synthase (n-C18:0), EC 2.7.8.5
   CDP-1,2-dioctadecanoylglycerol + Glycerol 3-phosphate -> CMP + H+ + Phosphatidylglycerophosphate (dioctadecanoyl, n-C18:0)  (cytosol)
   Genes: pgsA

68. Phosphatidylglycerol phosphate phosphatase (n-C18:0), EC 3.1.3.27
   H2O + Phosphatidylglycerophosphate (dioctadecanoyl, n-C18:0) -> Phosphatidylglycerol (dioctadecanoyl, n-C18:0) + Phosphate  (cytosol)
   Genes: pgpA or pgpB

69. Lysophospholipase L2 (acyltransferase, 2-acyl-glycerophosphoethanolamine, n-C18:0)
   2-Acyl-sn-glycero-3-phosphoethanolamine (n-C18:0) + Phosphatidylglycerol (dioctadecanoyl, n-C18:0) -> Acyl phosphatidylglycerol (n-C18:0) + Sn-Glycero-3-phosphoethanolamine  (cytosol)
   Genes: pldB

70. Lysophospholipase L2 (acyltransferase, 2-acyl-glycerophosphoglycerol, n-C18:0)
   2-Acyl-sn-glycero-3-phosphoglycerol (n-C18:0) + Phosphatidylglycerol (dioctadecanoyl, n-C18:0) -> Acyl phosphatidylglycerol (n-C18:0) + Glycerophosphoglycerol  (cytosol)
   Genes: pldB

71. Phosphatidylserine syntase (n-C18:0), EC 2.7.8.8
   CDP-1,2-dioctadecanoylglycerol + L-Serine -> CMP + H+ + Phosphatidylserine (dioctadecanoyl, n-C18:0)  (cytosol)
   Genes: pssA

72. Phosphatidylserine decarboxylase (n-C18:0), EC 4.1.1.65
   H+ + Phosphatidylserine (dioctadecanoyl, n-C18:0) -> CO2 + Phosphatidylethanolamine (dioctadecanoyl, n-C18:0)  (cytosol)
   Genes: psd

73. Acyl-phosphate:glycerol-3-phosphate acyltransferase (C18:1)
   Glycerol 3-phosphate + Octadecanoyl-phosphate (n-C18:1) -> 1-octadec-11-enoyl-sn-glycerol 3-phosphate + H+ + Phosphate  (cytosol)
   Genes: plsY

74. 1-octadec-7-enoyl-sn-glycerol 3-phosphate O-acyltransferase (n-C18:1), EC 2.3.1.51
   1-octadec-11-enoyl-sn-glycerol 3-phosphate + Cis-octadec-11-enoyl-[acyl-carrier protein] (n-C18:1) -> Acyl carrier protein + 1,2-dioctadec-11-enoyl-sn-glycerol 3-phosphate  (cytosol)
   Genes: plsC

75. CDP-diacylglycerol synthetase (n-C18:1), EC 2.7.7.41
   CTP + H+ + 1,2-dioctadec-11-enoyl-sn-glycerol 3-phosphate -> CDP-1,2-dioctadec-11-enoylglycerol + Diphosphate  (cytosol)
   Genes: cdsA

76. CDP-Diacylglycerol pyrophostatase (n-C18:1), EC 3.6.1.26
   CDP-1,2-dioctadec-11-enoylglycerol + H2O -> CMP + 2 H+ + 1,2-dioctadec-11-enoyl-sn-glycerol 3-phosphate  (cytosol)
   Genes: cdh

77. Phosphatidate phosphatase (n-C18:1)
   H2O + 1,2-dioctadec-11-enoyl-sn-glycerol 3-phosphate -> 1,2-Diacyl-sn-glycerol (dioctadec-11-enoyl, n-C18:1) + Phosphate  (cytosol)
   Genes: pgpB

78. Diacylglycerol kinase (n-C18:1)
   1,2-Diacyl-sn-glycerol (dioctadec-11-enoyl, n-C18:1) + ATP -> ADP + H+ + 1,2-dioctadec-11-enoyl-sn-glycerol 3-phosphate  (cytosol)
   Genes: dgkA

79. Phosphatidylglycerol synthase (n-C18:1), EC 2.7.8.5
   CDP-1,2-dioctadec-11-enoylglycerol + Glycerol 3-phosphate -> CMP + H+ + Phosphatidylglycerophosphate (dioctadec-11-enoyl, n-C18:1)  (cytosol)
   Genes: pgsA

80. Phosphatidylglycerol phosphate phosphatase (n-C18:1), EC 3.1.3.27
   H2O + Phosphatidylglycerophosphate (dioctadec-11-enoyl, n-C18:1) -> Phosphatidylglycerol (dioctadec-11-enoyl, n-C18:1) + Phosphate  (cytosol)
   Genes: pgpB or pgpA

81. Cyclopropane fatty acid synthase (Phosphatidylglycerol, n-C18:0), EC 2.1.1.79
   2 S-Adenosyl-L-methionine + Phosphatidylglycerol (dioctadec-11-enoyl, n-C18:1) -> 2 S-Adenosyl-L-homocysteine + Cyclopropane phosphatidylglycerol (dioctadec-11,12-cyclo-anoyl, n-C18:0 cyclo) + 2 H+  (cytosol)
   Genes: cfa

82. Lysophospholipase L2 (acyltransferase, 2-acyl-glycerophosphoethanolamine, n-C18:1)
   2-Acyl-sn-glycero-3-phosphoethanolamine (n-C18:1) + Phosphatidylglycerol (dioctadec-11-enoyl, n-C18:1) -> Acyl phosphatidylglycerol (n-C18:1) + Sn-Glycero-3-phosphoethanolamine  (cytosol)
   Genes: pldB

83. Lysophospholipase L2 (acyltransferase, 2-acyl-glycerophosphoglycerol, n-C18:1)
   2-Acyl-sn-glycero-3-phosphoglycerol (n-C18:1) + Phosphatidylglycerol (dioctadec-11-enoyl, n-C18:1) -> Acyl phosphatidylglycerol (n-C18:1) + Glycerophosphoglycerol  (cytosol)
   Genes: pldB

84. Phosphatidylserine syntase (n-C18:1), EC 2.7.8.8
   CDP-1,2-dioctadec-11-enoylglycerol + L-Serine -> CMP + H+ + Phosphatidylserine (dioctadec-11-enoyl, n-C18:1)  (cytosol)
   Genes: pssA

85. Phosphatidylserine decarboxylase (n-C18:1), EC 4.1.1.65
   H+ + Phosphatidylserine (dioctadec-11-enoyl, n-C18:1) -> CO2 + Phosphatidylethanolamine (dioctadec-11-enoyl, n-C18:1)  (cytosol)
   Genes: psd

86. Cyclopropane fatty acid synthase (Phosphatidylethanolamine, n-C18:0), EC 2.1.1.79
   2 S-Adenosyl-L-methionine + Phosphatidylethanolamine (dioctadec-11-enoyl, n-C18:1) -> 2 S-Adenosyl-L-homocysteine + Cyclopropane phosphatidylethanolamine (dioctadec-11,12-cyclo-anoyl, n-C18:0 cyclo) + 2 H+  (cytosol)
   Genes: cfa

87. Glycerol-3-phosphate acyltransferase (C12:0), EC 2.3.1.15
   Dodecanoyl-ACP (n-C12:0ACP) + Glycerol 3-phosphate -> 1-dodecanoyl-sn-glycerol 3-phosphate + Acyl carrier protein  (cytosol)
   Genes: acpP and plsB

88. Glycerol-3-phosphate acyltransferase (C14:0), EC 2.3.1.15
   Glycerol 3-phosphate + Myristoyl-ACP (n-C14:0ACP) -> 1-tetradecanoyl-sn-glycerol 3-phosphate + Acyl carrier protein  (cytosol)
   Genes: acpP and plsB

89. Glycerol-3-phosphate acyltransferase (C14:1), EC 2.3.1.15
   Glycerol 3-phosphate + Cis-tetradec-7-enoyl-[acyl-carrier protein] (n-C14:1) -> 1-tetradec-7-enoyl-sn-glycerol 3-phosphate + Acyl carrier protein  (cytosol)
   Genes: acpP and plsB

90. Glycerol-3-phosphate acyltransferase (C16:0), EC 2.3.1.15
   Glycerol 3-phosphate + Palmitoyl-ACP (n-C16:0ACP) -> 1-hexadecanoyl-sn-glycerol 3-phosphate + Acyl carrier protein  (cytosol)
   Genes: acpP and plsB

91. Glycerol-3-phosphate acyltransferase (C16:1), EC 2.3.1.15
   Glycerol 3-phosphate + Cis-hexadec-9-enoyl-[acyl-carrier protein] (n-C16:1) -> 1-hexadec-9-enoyl-sn-glycerol 3-phosphate + Acyl carrier protein  (cytosol)
   Genes: acpP and plsB

92. Glycerol-3-phosphate acyltransferase (C18:0), EC 2.3.1.15
   Glycerol 3-phosphate + Octadecanoyl-ACP (n-C18:0ACP) -> 1-octadecanoyl-sn-glycerol 3-phosphate + Acyl carrier protein  (cytosol)
   Genes: acpP and plsB

93. Glycerol-3-phosphate acyltransferase (C18:1), EC 2.3.1.15
   Glycerol 3-phosphate + Cis-octadec-11-enoyl-[acyl-carrier protein] (n-C18:1) -> 1-octadec-11-enoyl-sn-glycerol 3-phosphate + Acyl carrier protein  (cytosol)
   Genes: acpP and plsB

94. Phosphatidylserine syntase (n-C14:0)
   CDP-1,2-ditetradecanoylglycerol + L-Serine -> CMP + H+ + Phosphatidylserine (ditetradecanoyl, n-C14:0)  (cytosol)
   Genes: pssA

95. Phosphatidylserine decarboxylase (n-C14:0)
   H+ + Phosphatidylserine (ditetradecanoyl, n-C14:0) -> CO2 + Phosphatidylethanolamine (ditetradecanoyl, n-C14:0)  (cytosol)
   Genes: psd

96. Lysophospholipase L2 (acyltransferase, 2-acyl-glycerophosphoglycerol, n-C12:0)
   2-Acyl-sn-glycero-3-phosphoglycerol (n-C12:0) + Phosphatidylglycerol (didodecanoyl, n-C12:0) -> Acyl phosphatidylglycerol (n-C12:0) + Glycerophosphoglycerol  (cytosol)
   Genes: pldB

97. Phosphatidylserine syntase (n-C12:0), EC 2.7.8.8
   CDP-1,2-didodecanoylglycerol + L-Serine -> CMP + H+ + Phosphatidylserine (didodecanoyl, n-C12:0)  (cytosol)
   Genes: pssA

98. Phosphatidylserine decarboxylase (n-C12:0), EC 4.1.1.65
   H+ + Phosphatidylserine (didodecanoyl, n-C12:0) -> CO2 + Phosphatidylethanolamine (didodecanoyl, n-C12:0)  (cytosol)
   Genes: psd

99. Acylphosphatase (C12:0)
   Dodecanoly-phosphate (n-C12:0) + H2O -> Dodecanoate (n-C12:0) + 2 H+ + Phosphate  (cytosol)
   Genes: yccX

100. 2-acyl-glycerophospho-ethanolamine acyltransferase (n-C12:0)
   2-Acyl-sn-glycero-3-phosphoethanolamine (n-C12:0) + ATP + Dodecanoate (n-C12:0) -> AMP + Phosphatidylethanolamine (didodecanoyl, n-C12:0) + Diphosphate  (cytosol)
   Genes: aas

101. 2-acyl-glycerophospho-glycerol acyltransferase (n-C12:0)
   2-Acyl-sn-glycero-3-phosphoglycerol (n-C12:0) + ATP + Dodecanoate (n-C12:0) -> AMP + Phosphatidylglycerol (didodecanoyl, n-C12:0) + Diphosphate  (cytosol)
   Genes: aas

102. Acyl-(acyl carrier protein):phosphate acyltransferase (C14:0)
   H+ + Myristoyl-ACP (n-C14:0ACP) + Phosphate -> Acyl carrier protein + Tetradecanoyl-phosphate (n-C14:0)  (cytosol)
   Genes: acpP and plsX

103. Acylphosphatase (C14:0)
   H2O + Tetradecanoyl-phosphate (n-C14:0) -> 2 H+ + Phosphate + Tetradecanoate (n-C14:0)  (cytosol)
   Genes: yccX

104. 2-acyl-glycerophospho-ethanolamine acyltransferase (n-C14:0)
   2-Acyl-sn-glycero-3-phosphoethanolamine (n-C14:0) + ATP + Tetradecanoate (n-C14:0) -> AMP + Phosphatidylethanolamine (ditetradecanoyl, n-C14:0) + Diphosphate  (cytosol)
   Genes: aas

105. 2-acyl-glycerophospho-glycerol acyltransferase (n-C14:0)
   2-Acyl-sn-glycero-3-phosphoglycerol (n-C14:0) + ATP + Tetradecanoate (n-C14:0) -> AMP + Phosphatidylglycerol (ditetradecanoyl, n-C14:0) + Diphosphate  (cytosol)
   Genes: aas

106. Acyl-(acyl carrier protein):phosphate acyltransferase (C14:1)
   H+ + Phosphate + Cis-tetradec-7-enoyl-[acyl-carrier protein] (n-C14:1) -> Acyl carrier protein + Tetradecanoyl-phosphate (n-C14:1)  (cytosol)
   Genes: acpP and plsX

107. Acylphosphatase (C14:1)
   H2O + Tetradecanoyl-phosphate (n-C14:1) -> 2 H+ + Phosphate + Tetradecenoate (n-C14:1)  (cytosol)
   Genes: yccX

108. 2-acyl-glycerophospho-ethanolamine acyltransferase (n-C14:1)
   2-Acyl-sn-glycero-3-phosphoethanolamine (n-C14:1) + ATP + Tetradecenoate (n-C14:1) -> AMP + Phosphatidylethanolamine (ditetradec-7-enoyl, n-C14:1) + Diphosphate  (cytosol)
   Genes: aas

109. 2-acyl-glycerophospho-glycerol acyltransferase (n-C14:1)
   2-Acyl-sn-glycero-3-phosphoglycerol (n-C14:1) + ATP + Tetradecenoate (n-C14:1) -> AMP + Phosphatidylglycerol (ditetradec-7-enoyl, n-C14:1) + Diphosphate  (cytosol)
   Genes: aas

110. Acyl-(acyl carrier protein):phosphate acyltransferase (C16:0)
   H+ + Palmitoyl-ACP (n-C16:0ACP) + Phosphate -> Acyl carrier protein + Hexadecanoyl-phosphate (n-C16:0)  (cytosol)
   Genes: acpP and plsX

111. Acylphosphatase (C16:0)
   H2O + Hexadecanoyl-phosphate (n-C16:0) -> 2 H+ + Hexadecanoate (n-C16:0) + Phosphate  (cytosol)
   Genes: yccX

112. 2-acyl-glycerophospho-ethanolamine acyltransferase (n-C16:0), EC 2.3.1.40
   2-Acyl-sn-glycero-3-phosphoethanolamine (n-C16:0) + ATP + Hexadecanoate (n-C16:0) -> AMP + Phosphatidylethanolamine (dihexadecanoyl, n-C16:0) + Diphosphate  (cytosol)
   Genes: aas

113. 2-acyl-glycerophospho-glycerol acyltransferase (n-C16:0)
   2-Acyl-sn-glycero-3-phosphoglycerol (n-C16:0) + ATP + Hexadecanoate (n-C16:0) -> AMP + Phosphatidylglycerol (dihexadecanoyl, n-C16:0) + Diphosphate  (cytosol)
   Genes: aas

114. Acyl-(acyl carrier protein):phosphate acyltransferase (C16:1)
   H+ + Cis-hexadec-9-enoyl-[acyl-carrier protein] (n-C16:1) + Phosphate -> Acyl carrier protein + Hexadecanoyl-phosphate (n-C16:1)  (cytosol)
   Genes: acpP and plsX

115. Acylphosphatase (C16:1)
   H2O + Hexadecanoyl-phosphate (n-C16:1) -> 2 H+ + Hexadecenoate (n-C16:1) + Phosphate  (cytosol)
   Genes: yccX

116. 2-acyl-glycerophospho-ethanolamine acyltransferase (n-C16:1)
   2-Acyl-sn-glycero-3-phosphoethanolamine (n-C16:1) + ATP + Hexadecenoate (n-C16:1) -> AMP + Phosphatidylethanolamine (dihexadec-9enoyl, n-C16:1) + Diphosphate  (cytosol)
   Genes: aas

117. 2-acyl-glycerophospho-glycerol acyltransferase (n-C16:1)
   2-Acyl-sn-glycero-3-phosphoglycerol (n-C16:1) + ATP + Hexadecenoate (n-C16:1) -> AMP + Phosphatidylglycerol (dihexadec-9-enoyl, n-C16:1) + Diphosphate  (cytosol)
   Genes: aas

118. Acyl-(acyl carrier protein):phosphate acyltransferase (C18:0)
   H+ + Octadecanoyl-ACP (n-C18:0ACP) + Phosphate -> Acyl carrier protein + Octadecanoyl-phosphate (n-C18:0)  (cytosol)
   Genes: acpP and plsX

119. Acylphosphatase (C18:0)
   H2O + Octadecanoyl-phosphate (n-C18:0) -> 2 H+ + Octadecanoate (n-C18:0) + Phosphate  (cytosol)
   Genes: yccX

120. 2-acyl-glycerophospho-ethanolamine acyltransferase (n-C18:0), EC 2.3.1.40
   2-Acyl-sn-glycero-3-phosphoethanolamine (n-C18:0) + ATP + Octadecanoate (n-C18:0) -> AMP + Phosphatidylethanolamine (dioctadecanoyl, n-C18:0) + Diphosphate  (cytosol)
   Genes: aas

121. 2-acyl-glycerophospho-glycerol acyltransferase (n-C18:0)
   2-Acyl-sn-glycero-3-phosphoglycerol (n-C18:0) + ATP + Octadecanoate (n-C18:0) -> AMP + Phosphatidylglycerol (dioctadecanoyl, n-C18:0) + Diphosphate  (cytosol)
   Genes: aas

122. Acyl-(acyl carrier protein):phosphate acyltransferase (C18:1)
   H+ + Cis-octadec-11-enoyl-[acyl-carrier protein] (n-C18:1) + Phosphate -> Acyl carrier protein + Octadecanoyl-phosphate (n-C18:1)  (cytosol)
   Genes: acpP and plsX

123. Acylphosphatase (C18:1)
   H2O + Octadecanoyl-phosphate (n-C18:1) -> 2 H+ + Octadecenoate (n-C18:1) + Phosphate  (cytosol)
   Genes: yccX

124. 2-acyl-glycerophospho-ethanolamine acyltransferase (n-C18:1)
   2-Acyl-sn-glycero-3-phosphoethanolamine (n-C18:1) + ATP + Octadecenoate (n-C18:1) -> AMP + Phosphatidylethanolamine (dioctadec-11-enoyl, n-C18:1) + Diphosphate  (cytosol)
   Genes: aas

125. 2-acyl-glycerophospho-glycerol acyltransferase (n-C18:1)
   2-Acyl-sn-glycero-3-phosphoglycerol (n-C18:1) + ATP + Octadecenoate (n-C18:1) -> AMP + Phosphatidylglycerol (dioctadec-11-enoyl, n-C18:1) + Diphosphate  (cytosol)
   Genes: aas